lane122s000599_bin.1.p (franciscozorrilla/soil_auxo): Alternate Carbon Metabolism
Organism: an organism or community that the file does not name
26 reactions and 11 genes.
The model file names no subsystems; reactions are grouped by the subsystem or pathway that their identifiers have in BiGG, VMH, KEGG or MetaCyc, so a group may be only a fragment of its pathway.

- (S)-Propane-1,2-diol [extracellular space] <=> (S)-Propane-1,2-diol [cytosol]. S-Propane-1,2-diol facilitated transport, no gene assigned. MetaNetX MNXR94684.
- H+ + L-Lactaldehyde + NADH <=> (S)-Propane-1,2-diol + NAD+ in the cytosol. Lacaldehyde reductase (S-propane-1,2-diol forming) (EC 1.1.1.77), no gene assigned. Rhea 15933, 15934; KEGG R02258; MetaNetX MNXR95714.
- Glycerol 3-phosphate + H2O => Glycerol + Phosphate in the cytosol. Glycerol-3-phosphatase (EC 3.1.3.2, 3.1.3.21), encoded by NODE_78_length_6297_cov_1_595981_4. KEGG R00841; MetaNetX MNXR99894.
- ATP + D-Mannose => ADP + H+ + D-Mannose 6-phosphate in the cytosol. Hexokinase (D-mannose:ATP) (EC 2.7.1.1, 2.7.1.7), no gene assigned. Rhea 11028, 11029; KEGG R01326; MetaNetX MNXR95795.
- D-Mannose 6-phosphate <=> D-Fructose 6-phosphate in the cytosol. Mannose-6-phosphate isomerase (EC 5.3.1.8), encoded by NODE_64_length_7026_cov_2_012520_5 or NODE_71_length_6745_cov_1_978104_7. KEGG R01819; MetaNetX MNXR101382.
- D-Fructose 6-phosphate + H2O => D-Fructose + Phosphate in the cytosol. D-fructose 6-phosphate phosphatase, encoded by NODE_78_length_6297_cov_1_595981_4. MetaNetX MNXR99077.
- D-Glucose <=> D-Fructose in the cytosol. Xylose isomerase (EC 5.3.1.5), no gene assigned. Rhea 28546, 28547; KEGG R00307; MetaNetX MNXR105254.
- D-Mannose 1-phosphate <=> D-Mannose 6-phosphate in the cytosol. Phosphomannomutase (EC 5.4.2.8), encoded by NODE_115_length_3917_cov_2_003646_3. Rhea 11140, 11141; KEGG R01818; MetaNetX MNXR101729.
- H+ + Hydroxypyruvate + NADH => (R)-Glycerate + NAD+ in the cytosol. Hydroxypyruvate reductase (NADH) (EC 1.1.1.26, 1.1.1.29, 1.1.1.81), encoded by NODE_13_length_16156_cov_2_649916_16. Rhea 17905, 17906; KEGG R01388; MetaNetX MNXR100325.
- 2-Hydroxy-3-oxopropanoate + H+ + NADH <=> (R)-Glycerate + NAD+ in the cytosol. Tartronate semialdehyde reductase (EC 1.1.1.60), encoded by NODE_153_length_2898_cov_3_289968_3. Rhea 18845, 18846; KEGG R01745; MetaNetX MNXR100682.
- H2O + Lactose => D-Galactose + D-Glucose in the cytosol. B-galactosidase (EC 3.2.1.108, 3.2.1.23), no gene assigned. Rhea 10076, 10077; KEGG R01100, R06114; MetaNetX MNXR101000.
- ATP + D-Galactose <=> ADP + Alpha-D-Galactose 1-phosphate + H+ in the cytosol. Galactokinase (EC 2.7.1.6), no gene assigned. Rhea 13553, 13554; KEGG R01092; MetaNetX MNXR99985.
- Methylisocitrate <=> Pyruvate + Succinate in the cytosol. Methylisocitrate lyase (EC 4.1.3.30), encoded by NODE_35_length_10913_cov_2_298542_5. Rhea 16809, 16810; KEGG R00409; MetaNetX MNXR101415.
- H2O + Maltohexaose => D-Glucose + Maltopentaose in the cytosol. Maltodextrin glucosidase (maltohexaose) (EC 3.2.1.20), no gene assigned. MetaNetX MNXR101622.
- H2O + Maltopentaose => D-Glucose + Maltotetraose in the cytosol. Maltodextrin glucosidase (maltopentaose) (EC 3.2.1.20, 3.2.1.74), no gene assigned. MetaNetX MNXR101621.
- H2O + Maltotetraose => D-Glucose + Maltotriose in the cytosol. Maltodextrin glucosidase (maltotetraose), no gene assigned. MetaNetX MNXR101620.
- H2O + Maltotriose => D-Glucose + Maltose in the cytosol. Maltodextrin glucosidase (maltotriose) (EC 3.2.1.20), no gene assigned. MetaNetX MNXR101619.
- Succinyl-CoA => (R)-Methylmalonyl-CoA in the cytosol. Methylmalonyl-CoA mutase (EC 5.4.99.2), encoded by NODE_22_length_13889_cov_2_318636_3 and NODE_22_length_13889_cov_2_318636_6. Rhea 22888, 22889; KEGG R00833; MetaNetX MNXR101661.
- (R)-Methylmalonyl-CoA <=> (S)-Methylmalonyl-CoA in the cytosol. Methylmalonyl-CoA epimerase (EC 5.1.99.1), encoded by NODE_22_length_13889_cov_2_318636_7. Rhea 20553, 20554; KEGG R02765; MetaNetX MNXR101657.
- H+ + (S)-Methylmalonyl-CoA => CO2 + Propanoyl-CoA in the cytosol. Methylmalonyl-CoA decarboxylase (EC 4.1.1.41, 4.1.1.9), no gene assigned. Rhea 21396, 21397; KEGG R00923; MetaNetX MNXR101656.
- H2O + Oxaloacetate + Propanoyl-CoA => 2-Methylcitrate + CoA + H+ in the cytosol. 2-methylcitrate synthase (EC 2.3.3.5), no gene assigned. Rhea 23780, 23781; KEGG R00931; MetaNetX MNXR101417.
- Phosphate + Propanoyl-CoA => CoA + Propanoyl phosphate in the cytosol. Phosphate acetyltransferase (EC 2.3.1.222, 2.3.1.8), no gene assigned. Rhea 28046, 28047; KEGG R00921; MetaNetX MNXR102416.
- 6 H2O + Myo-Inositol hexakisphosphate => Myo-Inositol + 6 Phosphate in the periplasm. Phytase (periplasm), no gene assigned. MetaNetX MNXR102659.
- UDPglucose <=> UDPgalactose in the cytosol. UDPglucose 4-epimerase (EC 5.1.3.2), encoded by NODE_35_length_10913_cov_2_298542_9. Rhea 22168, 22169; KEGG R00291; MetaNetX MNXR143428.
- H2O + Alpha-D-Ribose 5-phosphate => Phosphate + D-Ribose in the cytosol. Ribose 5-phosphate phosphatase, encoded by NODE_78_length_6297_cov_1_595981_4. MetaNetX MNXR103410.
- ATP + D-Ribose => ADP + H+ + Alpha-D-Ribose 5-phosphate in the cytosol. Ribokinase (EC 2.7.1.15), no gene assigned. MetaNetX MNXR103431.

Genes: NODE_78_length_6297_cov_1_595981_4, NODE_13_length_16156_cov_2_649916_16, NODE_64_length_7026_cov_2_012520_5, NODE_71_length_6745_cov_1_978104_7, NODE_35_length_10913_cov_2_298542_5, NODE_22_length_13889_cov_2_318636_7, NODE_22_length_13889_cov_2_318636_3, NODE_22_length_13889_cov_2_318636_6, NODE_115_length_3917_cov_2_003646_3, NODE_153_length_2898_cov_3_289968_3, NODE_35_length_10913_cov_2_298542_9